One subsystem of blankName (QuantitativeBiology/ai-hackathon-humangem), a genome-scale metabolic model of Homo sapiens: 20 reactions and 56 genes.

1. MAR04426, EC 2.3.1.88
   acetylcarnosine + CoA + H+ <-> acetyl-CoA + carnosine  (cytosol)
   Genes: NAA10 or NAA60 or NAA30 or NAA11 or NAA15 or NAA20
   Evidence: PMID 9916263, 11390029, 1127438
   MetaNetX MNXR103608

2. MAR05338, EC 2.3.1.199
   acetyl-CoA + S-[2-carboxy-1-(1H-imidazol-4-yl)ethyl]-L-cysteine -> CoA + H+ + N-acetyl-S-[2-carboxy-1-(1H-imidazol-4-yl)ethyl]-L-cysteine  (cytosol)
   Genes: ELOVL5 or ELOVL1 or ELOVL4 or ELOVL3 or ELOVL7 or ELOVL6 or ELOVL2
   Evidence: PMID 8898873, 11669511
   MetaNetX MNXR103988

3. MAR05339, EC 3.5.1.-
   H2O + N-acetyl-S-[2-carboxy-1-(1H-imidazol-4-yl)ethyl]-L-cysteine <-> acetate + S-[2-carboxy-1-(1H-imidazol-4-yl)ethyl]-L-cysteine  (cytosol)
   Genes: SIRT2 or SIRT6 or ACER3 or SIRT1 or SIRT5 or OARD1 or ACY3 or MACROD1 or NAAA or SIRT3 or NTAQ1 or NTAN1 or MACROD2 or SIRT7
   Evidence: PMID 11669511, 8898873

4. MAR05336, EC 3.5.1.-
   2 H2O + S-[2-carboxy-1-(1H-imidazol-4-yl)ethyl]glutathione <-> glutamate + glycine + S-[2-carboxy-1-(1H-imidazol-4-yl)ethyl]-L-cysteine  (cytosol)
   Genes: SIRT2 or SIRT6 or ACER3 or SIRT1 or SIRT5 or OARD1 or ACY3 or MACROD1 or NAAA or SIRT3 or NTAQ1 or NTAN1 or MACROD2 or SIRT7

5. 5-Formiminotetrahydrofolate:L-glutamate N-formiminotransferase, EC 2.1.2.5
   5-formiminotetrahydrofolate + glutamate <-> H+ + N-formimino-L-glutamate + THF  (cytosol)
   Genes: FTCD
   Evidence: PMID 10773664, 13672973, 14697341, 15272307, 7050870, 9677387
   Rhea 15097; KEGG R02287; MetaNetX MNXR100281

6. MAR05340, EC 3.5.1.-
   H2O + S-[2-carboxy-1-(1H-imidazol-4-yl)ethyl]-L-cysteine -> NH4+ + S-[2-carboxy-1-(1H-imidazol-4-yl)ethyl]-3-thiolactate  (cytosol)
   Genes: SIRT2 or SIRT6 or ACER3 or SIRT1 or SIRT5 or OARD1 or ACY3 or MACROD1 or NAAA or SIRT3 or NTAQ1 or NTAN1 or MACROD2 or SIRT7
   Evidence: PMID 11669511
   MetaNetX MNXR103990

7. Imidazole acetaldehyde:NAD+ oxidoreductase, EC 1.2.1.4, 1.2.1.5
   H2O + imidazole-4-acetaldehyde + NAD+ -> 2 H+ + imidazole-4-acetate + NADH  (mitochondria)
   Genes: ALDH2 or ALDH1B1 or ALDH7A1
   Rhea 31060, 31059; KEGG R04065; MetaNetX MNXR95745

8. Formation of homocarnosine, EC 6.3.2.11
   4-aminobutyrate + ATP + histidine -> AMP + H+ + homocarnosine + PPi  (cytosol)
   Genes: CARNS1
   Evidence: PMID 448355, 487087
   Rhea 59568; KEGG R01991; MetaNetX MNXR105344

9. Hydrolysis of homocarnosine, EC 3.4.13.18, 3.4.13.20
   H2O + homocarnosine -> 4-aminobutyrate + histidine  (cytosol)
   Genes: CNDP2 or CNDP1
   Evidence: PMID 2334521, 4026801
   Rhea 59572; KEGG R01992; MetaNetX MNXR95133

10. L-histidine carboxy-lyase (histamine-forming), EC 4.1.1.22, 4.1.1.28
   H+ + histidine -> CO2 + histamine  (cytosol)
   Genes: DDC or HDC
   Evidence: PMID 11513473, 6778871
   Rhea 20840; KEGG R01167; MetaNetX MNXR100581

11. S-Adenosyl-L-methionine:histamine N-tele-methyltransferase, EC 2.1.1.8
   histamine + SAM -> H+ + N-methylhistamine + SAH  (cytosol)
   Genes: HNMT
   Rhea 19302, 19301; KEGG R02155; MetaNetX MNXR104271

12. N-methylhistamine:oxygen oxidoreductase (deaminating), EC 1.4.3.4
   H2O + N-methylhistamine + O2 -> H+ + H2O2 + methylimidazole-acetaldehyde + NH3  (cytosol)
   Genes: AOC1 or MAOB or AOC3 or AOC2 or MAOA
   KEGG R04674; MetaNetX MNXR101554, MNXR109037

13. 3-Methylimidazole acetaldehyde:NAD+ oxidoreductase, EC 1.2.1.5
   H2O + methylimidazole-acetaldehyde + NAD+ -> 2 H+ + methylimidazoleacetic acid + NADH  (cytosol)
   Genes: ALDH3B1 or ALDH3A1 or ALDH3B2 or ALDH1A3
   KEGG R04996; MetaNetX MNXR101326, MNXR109276

14. 1H-Imidazole-4-ethanamine:oxygen oxidoreductase (deaminating) (copper-containing), EC 1.4.3.6, 1.4.3.21, 1.4.3.22
   H2O + histamine + O2 -> H+ + H2O2 + imidazole-4-acetaldehyde + NH3  (cytosol)
   Genes: AOC1 or AOC3 or AOC2
   Rhea 25625; KEGG R02150; MetaNetX MNXR95850

15. Imidazole acetaldehyde:NAD+ oxidoreductase, EC 1.2.1.3
   H2O + imidazole-4-acetaldehyde + NAD+ -> 2 H+ + imidazole-4-acetate + NADH  (cytosol)
   Genes: ALDH3A2 or ALDH2 or ALDH1B1 or ALDH9A1 or ALDH7A1
   Rhea 31060, 31059; KEGG R04065; MetaNetX MNXR95745

16. L-histidine ammonia-lyase (urocanate-forming), EC 4.3.1.3
   histidine -> H+ + NH3 + urocanate  (cytosol)
   Genes: HAL
   Evidence: PMID 9432011
   Rhea 21233, 21232; KEGG R01168; MetaNetX MNXR100639

17. 4,5-Dihydro-4-oxo-5-imidazolepropanoate hydro-lyase, EC 4.2.1.49
   H2O + urocanate -> 4-imidazolone-5-propanoate  (cytosol)
   Genes: UROC1
   Evidence: PMID 14702039
   Rhea 13101; KEGG R02914; MetaNetX MNXR105150

18. 4-imidazolone-5-propanoate amidohydrolase, EC 3.5.2.7
   4-imidazolone-5-propanoate + H2O -> H+ + N-formimino-L-glutamate  (cytosol)
   Genes: AMDHD1
   Evidence: PMID 13739526, 13914653
   Rhea 23660; KEGG R02288; MetaNetX MNXR100896

19. MAR05337, EC 2.5.1.-
   GSH + urocanate <-> S-[2-carboxy-1-(1H-imidazol-4-yl)ethyl]glutathione  (cytosol)
   Genes: COX10 or ARID4B or DHDDS or UBIAD1 or TYW2
   Evidence: PMID 11669511
   MetaNetX MNXR103989

20. Formation of Methyl-Histidine, EC 2.1.1.-
   histidine + SAM <-> H+ + SAH + 3-Methylhistidine  (cytosol)
   Evidence: PMID 21962087

Subsystem: Histidine metabolism